Lactobacillus plantarum strain CIF17A2 (Tjmoutinho/Lactobacillus): Amino sugar and nucleotide sugar metabolism
Organism: Lactiplantibacillus plantarum
15 reactions and 17 genes.
The model file names no subsystems; reactions are grouped by the subsystem or pathway that their identifiers have in BiGG, VMH, KEGG or MetaCyc, so a group may be only a fragment of its pathway.

reaction | equation | compartment | EC | gene rule | PMID
rxn01322_c: N-Acetylneuraminate pyruvate-lyase (N-acetyl-D-mannosamine-forming) | Neu5Ac ⇌ Pyruvate + N-Acetyl-D-mannosamine | cytosol | 2.7.1.59, 4.1.3.3, 4.2.1.66 | 1590_._341_._peg_._185 or 1590_._341_._peg_._185 | -
rxn01951_c: ATP:N-acyl-D-mannosamine 6-phosphotransferase | ATP + N-Acetyl-D-mannosamine ⇌ ADP + H+ + N-Acetylmannosamine 6-phosphate | cytosol | 2.7.1.60 | 1590_._341_._peg_._1697 or 1590_._341_._peg_._184 | -
rxn01506_c: N-Acetyl-D-glucosamine 6-phosphate 2-epimerase | N-Acetyl-D-glucosamine 6-phosphate ⇌ N-Acetylmannosamine 6-phosphate | cytosol | 5.1.3.9 | 1590_._341_._peg_._186 | -
rxn02975_c: CDP-3,6-dideoxy-D-glucose 2-epimerase | CDPparatose ⇌ CDPtyvelose | cytosol | 5.1.3.10 | 1590_._341_._peg_._2448 | -
rxn01484_c: N-Acetyl-D-glucosamine-6-phosphate amidohydrolase | H2O + N-Acetyl-D-glucosamine 6-phosphate ⇌ Acetate + D-Glucosamine phosphate | cytosol | 3.5.1.25 | 1590_._341_._peg_._1198 | -
rxn00552_c: D-glucosamine-6-phosphate aminohydrolase (ketol isomerizing) | H2O + D-Glucosamine phosphate → NH3 + D-fructose-6-phosphate | cytosol | 3.5.99.6 | 1590_._341_._peg_._699 | -
rxn01485_c: D-Glucosamine 1-phosphate 1,6-phosphomutase | D-Glucosamine1-phosphate ⇌ D-Glucosamine phosphate | cytosol | 5.4.2.10 | 1590_._341_._peg_._1027 | -
rxn02285_c: UDP-N-acetylmuramate:NADP+ oxidoreductase | NADP + UDP-MurNAc ⇌ NADPH + H+ + UDP-N-acetylglucosamine enolpyruvate | cytosol | 1.1.1.158, 1.3.1.98 | 1590_._341_._peg_._1033 | -
rxn00461_c: Phosphoenolpyruvate:UDP-N-acetyl-D-glucosamine 1-carboxyvinyl-transferase | UDP-N-acetylglucosamine + Phosphoenolpyruvate ⇌ Phosphate + UDP-N-acetylglucosamine enolpyruvate | cytosol | 2.5.1.7 | 1590_._341_._peg_._2067 or 1590_._341_._peg_._2548 | -
rxn03638_c: Acetyl-CoA:D-glucosamine-1-phosphate N-acetyltransferase | Acetyl-CoA + D-Glucosamine1-phosphate → CoA + H+ + N-Acetyl-D-glucosamine1-phosphate | cytosol | 2.3.1.157 | 1590_._341_._peg_._2050 and 1590_._341_._peg_._2050 | -
rxn00293_c: UTP:N-acetyl-alpha-D-glucosamine-1-phosphate uridylyltransferase | UTP + N-Acetyl-D-glucosamine1-phosphate ⇌ PPi + UDP-N-acetylglucosamine | cytosol | 2.7.7.23 | (1590_._341_._peg_._2050 and 1590_._341_._peg_._2050) or 1590_._341_._peg_._238 | -
rxn00292_c: UDP-N-acetyl-D-glucosamine 2-epimerase | H2O + UDP-N-acetylglucosamine → UDP + N-Acetyl-D-mannosamine | cytosol | 3.2.1.183, 5.1.3.14 | 1590_._341_._peg_._2448 | -
rxn00295_c: UDP-N-acetyl-D-glucosamine 4-epimerase | UDP-N-acetylglucosamine ⇌ UDP-N-acetyl-D-galactosamine | cytosol | 5.1.3.2, 5.1.3.7 | 1590_._341_._peg_._1126 or 1590_._341_._peg_._114 or 1590_._341_._peg_._1574 | -
rxn00297_c: UDP-N-acetyl-D-glucosamine 2-epimerase | UDP-N-acetylglucosamine ⇌ UDP-N-acetyl-D-mannosamine | cytosol | 5.1.3.14 | 1590_._341_._peg_._2448 | -
rxn01455_c: ATP:D-galacturonate 1-phosphotransferase | ATP + D-Galacturonate ⇌ ADP + H+ + D-Galacturonate 1-phosphate | cytosol | 2.7.1.44 | 1590_._341_._peg_._831 | -

Genes: 1590_._341_._peg_._185, 1590_._341_._peg_._2448, 1590_._341_._peg_._1126, 1590_._341_._peg_._114, 1590_._341_._peg_._1574, 1590_._341_._peg_._1198, 1590_._341_._peg_._1697, 1590_._341_._peg_._184, 1590_._341_._peg_._699, 1590_._341_._peg_._186, 1590_._341_._peg_._1033, 1590_._341_._peg_._2067, 1590_._341_._peg_._2548, 1590_._341_._peg_._2050, 1590_._341_._peg_._831, 1590_._341_._peg_._1027, 1590_._341_._peg_._238